Other glycan degradation - Vibrio cholerae O1 2010EL-1786
KEGG pathway vce00511
Organism: Vibrio cholerae O1 2010EL-1786 (Prokaryotes > Bacteria > other Gammaproteobacteria > Vibrio)
Projected from a reference pathway through KEGG orthologs, so not all of it need apply to this organism.
Class: Metabolism > Glycan biosynthesis and metabolism

[Genes]
* nanH (Vch1786_I1277): neuraminidase [K23550; EC 3.2.1.18]
* lacZ (Vch1786_I1828): beta-D-galactosidase [K01190; EC 3.2.1.23]
* chb-1 (Vch1786_I0021): beta-N-acetylhexosaminidase [K12373; EC 3.2.1.52]
* chb-2 (Vch1786_I1710): beta-N-acetylhexosaminidase [K12373; EC 3.2.1.52]
